Cardiolipin Biosynthesis CL(22:5(4Z,7Z,10Z,13Z,16Z)/18:0/14:0/16:1(9Z)) (SMP0695300)

Organism: Rattus norvegicus
Category: Metabolite Pathway / Metabolic
Propagated by homology from SMP0238873

Description
Cardiolipin (CL) is an important component of the inner mitochondrial membrane where it constitutes about 20% of the total lipid composition. It is essential for the optimal function of numerous enzymes that are involved in mitochondrial energy metabolism (Wikipedia). Cardiolipin biosynthesis occurs mainly in the mitochondria, but there also exists an alternative synthesis route for CDP-diacylglycerol that takes place in the endoplasmic reticulum. This second route may supplement this pathway. All membrane-localized enzymes are coloured dark green in the image. First, dihydroxyacetone phosphate (or glycerone phosphate) from glycolysis is used by the cytosolic enzyme glycerol-3-phosphate dehydrogenase [NAD(+)] to synthesize sn-glycerol 3-phosphate. Second, the mitochondrial outer membrane enzyme glycerol-3-phosphate acyltransferase esterifies an acyl-group to the sn-1 position of sn-glycerol 3-phosphate to form 1-acyl-sn-glycerol 3-phosphate (lysophosphatidic acid or LPA). Third, the enzyme 1-acyl-sn-glycerol-3-phosphate acyltransferase converts LPA into phosphatidic acid (PA or 1,2-diacyl-sn-glycerol 3-phosphate) by esterifying an acyl-group to the sn-2 position of the glycerol backbone. PA is then transferred to the inner mitochondrial membrane to continue cardiolipin synthesis. Fourth, magnesium-dependent phosphatidate cytidylyltransferase catalyzes the conversion of PA into CDP-diacylglycerol. Fifth, CDP-diacylglycerol--glycerol-3-phosphate 3-phosphatidyltransferase synthesizes phosphatidylglycerophosphate (PGP). Sixth, phosphatidylglycerophosphatase and protein-tyrosine phosphatase dephosphorylates PGP to form phosphatidylglycerol (PG). Last, cardiolipin synthase catalyzes the synthesis of cardiolipin by transferring a phosphatidyl group from a second CDP-diacylglycerol to PG. It requires a divalent metal cation cofactor.

References
PMID 15057822, PMID 22673903, PMID 15489334, PMID 15632090